Cardiolipin Biosynthesis CL(i-15:0/i-16:0/18:2(9Z,11Z)/19:0) (PW545363)

Organism: Mus musculus
Category: Metabolic
Propagated by homology from PW465347

Description:
Cardiolipin (CL) is an important component of the inner mitochondrial membrane where it constitutes about 20% of the total lipid composition. It is essential for the optimal function of numerous enzymes that are involved in mitochondrial energy metabolism (Wikipedia). Cardiolipin biosynthesis occurs mainly in the mitochondria, but there also exists an alternative synthesis route for CDP-diacylglycerol that takes place in the endoplasmic reticulum. This second route may supplement this pathway. All membrane-localized enzymes are coloured dark green in the image. First, dihydroxyacetone phosphate (or glycerone phosphate) from glycolysis is used by the cytosolic enzyme glycerol-3-phosphate dehydrogenase [NAD(+)] to synthesize sn-glycerol 3-phosphate. Second, the mitochondrial outer membrane enzyme glycerol-3-phosphate acyltransferase esterifies an acyl-group to the sn-1 position of sn-glycerol 3-phosphate to form 1-acyl-sn-glycerol 3-phosphate (lysophosphatidic acid or LPA). Third, the enzyme 1-acyl-sn-glycerol-3-phosphate acyltransferase converts LPA into phosphatidic acid (PA or 1,2-diacyl-sn-glycerol 3-phosphate) by esterifying an acyl-group to the sn-2 position of the glycerol backbone. PA is then transferred to the inner mitochondrial membrane to continue cardiolipin synthesis. Fourth, magnesium-dependent phosphatidate cytidylyltransferase catalyzes the conversion of PA into CDP-diacylglycerol. Fifth, CDP-diacylglycerol--glycerol-3-phosphate 3-phosphatidyltransferase synthesizes phosphatidylglycerophosphate (PGP). Sixth, phosphatidylglycerophosphatase and protein-tyrosine phosphatase dephosphorylates PGP to form phosphatidylglycerol (PG). Last, cardiolipin synthase catalyzes the synthesis of cardiolipin by transferring a phosphatidyl group from a second CDP-diacylglycerol to PG. It requires a divalent metal cation cofactor.

Reactions among these elements:
1. Dihydroxyacetone phosphate + NADH => Glycerol 3-phosphate + NAD; catalyst: Glycerol-3-phosphate dehydrogenase [NAD(+)], cytoplasmic (Gpd1)
2. Isopentadecanoyl-CoA + Glycerol 3-phosphate => Coenzyme A + LysoPA(i-15:0/0:0); catalyst: Glycerol-3-phosphate acyltransferase

Proteins:
Glycerol-3-phosphate dehydrogenase [NAD(+)], cytoplasmic (Gpd1, P13707); Glycerol-3-phosphate dehydrogenase [NAD(+)], cytoplasmic (Gpd1, Q5DTS5); 1-Acyl-sn-glycerol-3-phosphate acyltransferase epsilon (Agpat5, Q9D1E8); 1-acyl-sn-glycerol-3-phosphate acyltransferase epsilon (Agpat5, Q8CGN6); Phosphatidate cytidylyltransferase 2 (Cds2, Q99L43); Phosphatidate cytidylyltransferase 2 (Cds2, Q6NSU1); CDP-diacylglycerol--glycerol-3-phosphate 3-phosphatidyltransferase, mitochondrial (Pgs1, Q8BHF7); CDP-diacylglycerol--glycerol-3-phosphate 3-phosphatidyltransferase, mitochondrial (Pgs1, Q8R4R7); Phosphatidylglycerophosphatase and protein-tyrosine phosphatase 1 (Ptpmt1, Q66GT5); Phosphatidylglycerophosphatase and protein-tyrosine phosphatase 1 (Ptpmt1, Q9D622); Glycerol-3-phosphate acyltransferase; Cardiolipin synthase

Genes in the diagram:
Gpam, Crls1

Metabolites:
CDP-DG(i-15:0/i-16:0); Coenzyme A; Cytidine monophosphate; Cytidine triphosphate; Dihydroxyacetone phosphate; Glycerol 3-phosphate; Hydrogen Ion; Isohexadecanoyl-CoA; Isopentadecanoyl-CoA; LysoPA(i-15:0/0:0); NAD; NADH; PG(16:0/16:0); Phosphate; Pyrophosphate; Water